One subsystem of MEint1953 (celawson87/reverseEcology), a genome-scale metabolic model of an organism or community that the file does not name: 6 reactions and 8 genes.
The model file names no subsystems; reactions are grouped by the subsystem or pathway that their identifiers have in BiGG, VMH, KEGG or MetaCyc, so a group may be only a fragment of its pathway.

1. dTTP:alpha-D-glucose-1-phosphate thymidylyltransferase, EC 2.7.7.24
   Glucose-1-phosphate + TTP <=> dTDPglucose + PPi  (cytosol)
   Genes: MEint1953_CDS_2671 or MEint1953_CDS_3899

2. dTDPglucose 4,6-hydro-lyase, EC 4.2.1.46
   dTDPglucose => dTDP-4-oxo-6-deoxy-D-glucose + H2O  (cytosol)
   Genes: MEint1953_CDS_3896

3. dTDP-4-dehydro-6-deoxy-D-glucose 3,5-epimerase, EC 5.1.3.13
   dTDP-4-oxo-6-deoxy-D-glucose <=> dTDP-4-oxo-L-rhamnose  (cytosol)
   Genes: MEint1953_CDS_3897

4. dTDP-6-deoxy-L-mannose:NADP+ 4-oxidoreductase, EC 1.1.1.133
   dTDP-rhamnose + NADP <=> dTDP-4-oxo-L-rhamnose + NADPH + H+  (cytosol)
   Genes: MEint1953_CDS_3895

5. 1D-myo-Inositol 3-phosphate phosphahydrolase, EC 3.1.3.25
   Inositol 3-phosphate + H2O => Phosphate + L-Inositol + H+  (cytosol)
   Genes: MEint1953_CDS_3315 or MEint1953_CDS_3911

6. ATP:D-glucose 6-phosphotransferase, EC 2.7.1.1, 2.7.1.2
   ATP + D-Glucose <=> ADP + D-glucose-6-phosphate  (cytosol)
   Genes: MEint1953_CDS_3062

Genes: MEint1953_CDS_2671, MEint1953_CDS_3899, MEint1953_CDS_3315, MEint1953_CDS_3911, MEint1953_CDS_3896, MEint1953_CDS_3062, MEint1953_CDS_3897, MEint1953_CDS_3895

Subsystem: Streptomycin biosynthesis